One subsystem of ModelinRefCondition_asn_L_c (bgoli/cbmpy-dev), a genome-scale metabolic model of an organism or community that the file does not name: 6 reactions.
The model file names no subsystems; reactions are grouped by the subsystem or pathway that their identifiers have in BiGG, VMH, KEGG or MetaCyc, so a group may be only a fragment of its pathway.

reaction | equation | compartment | EC | gene rule | PMID
alanine racemase | L-Alanine <-> D-Alanine | cytosol | 5.1.1.1 | - | -
aspartate-semialdehyde dehydrogenase, irreversible | H+ + NADPH + 4-Phospho-L-aspartate -> NADP+ + Phosphate + L-Aspartate 4-semialdehyde | cytosol | - | - | -
L-asparaginase | H2O + L-Asparagine -> L-Aspartate + Ammonium | cytosol | 3.5.1.1, 3.5.1.38, 3.5.5.4 | - | -
aspartate transaminase | 2-Oxoglutarate + L-Aspartate <-> L-Glutamate + Oxaloacetate | cytosol | 2.6.1.1 | - | -
L-aspartate oxidase | L-Aspartate + H2O + O2 -> Ammonium + Oxaloacetate + Hydrogen peroxide | cytosol | 1.4.3.16, 1.4.3.2 | - | -
asparagine synthase (glutamine-hydrolysing) | ATP + H2O + L-Glutamine + L-Aspartate -> H+ + Diphosphate + L-Glutamate + AMP + L-Asparagine | cytosol | 6.3.5.4 | - | -

Subsystem: Alanine and Aspartate Metabolism